A KEGG organism pathway
Organism: Streptococcus pyogenes MGAS9429 (serotype M12) (Prokaryotes > Bacteria > Bacilli > Streptococcus)
Derived from the reference map by orthology, which does not show that the pathway is active here.

## Reaction sequence 1
1) 5-Phospho-alpha-D-ribose 1-diphosphate + L-Glutamine => 5-Phosphoribosylamine. 5-Phosphoribosylamine + Diphosphate + L-Glutamate <=> L-Glutamine + 5-Phospho-alpha-D-ribose 1-diphosphate + H2O (R01072, EC 2.4.2.14). Catalysed by amidophosphoribosyltransferase: purF (MGAS9429_Spy0024).
2) 5-Phosphoribosylamine => 5'-Phosphoribosylglycinamide. ATP + 5-Phosphoribosylamine + Glycine <=> ADP + Orthophosphate + 5'-Phosphoribosylglycinamide (R04144, EC 6.3.4.13). Catalysed by phosphoribosylamine---glycine ligase: purD (MGAS9429_Spy0029).
3) 5'-Phosphoribosylglycinamide => 5'-Phosphoribosyl-N-formylglycinamide. 10-Formyltetrahydrofolate + 5'-Phosphoribosylglycinamide <=> Tetrahydrofolate + 5'-Phosphoribosyl-N-formylglycinamide (R04325, EC 2.1.2.2). Catalysed by phosphoribosylglycinamide formyltransferase 1: purN (MGAS9429_Spy0026).
4) 5'-Phosphoribosyl-N-formylglycinamide => 2-(Formamido)-N1-(5'-phosphoribosyl)acetamidine. ATP + 5'-Phosphoribosyl-N-formylglycinamide + L-Glutamine + H2O <=> ADP + Orthophosphate + 2-(Formamido)-N1-(5'-phosphoribosyl)acetamidine + L-Glutamate (R04463, EC 6.3.5.3). Catalysed by phosphoribosylformylglycinamidine synthase: MGAS9429_Spy0023.
5) 2-(Formamido)-N1-(5'-phosphoribosyl)acetamidine => Aminoimidazole ribotide. ATP + 2-(Formamido)-N1-(5'-phosphoribosyl)acetamidine <=> ADP + Orthophosphate + Aminoimidazole ribotide (R04208, EC 6.3.3.1). Catalysed by phosphoribosylformylglycinamidine cyclo-ligase: purM (MGAS9429_Spy0025).
6) Aminoimidazole ribotide => 5-Carboxyamino-1-(5-phospho-D-ribosyl)imidazole. ATP + Aminoimidazole ribotide + HCO3- <=> ADP + Orthophosphate + 5-Carboxyamino-1-(5-phospho-D-ribosyl)imidazole (R07404, EC 6.3.4.18). Catalysed by 5-(carboxyamino)imidazole ribonucleotide synthase: purK (MGAS9429_Spy0031).
7) 5-Carboxyamino-1-(5-phospho-D-ribosyl)imidazole <=> 1-(5-Phospho-D-ribosyl)-5-amino-4-imidazolecarboxylate (R07405, EC 5.4.99.18). Catalysed by 5-(carboxyamino)imidazole ribonucleotide mutase: purE (MGAS9429_Spy0030).
8) 1-(5-Phospho-D-ribosyl)-5-amino-4-imidazolecarboxylate <=> 1-(5'-Phosphoribosyl)-5-amino-4-(N-succinocarboxamide)-imidazole. ATP + 1-(5-Phospho-D-ribosyl)-5-amino-4-imidazolecarboxylate + L-Aspartate <=> ADP + Orthophosphate + 1-(5'-Phosphoribosyl)-5-amino-4-(N-succinocarboxamide)-imidazole (R04591, EC 6.3.2.6). Catalysed by phosphoribosylaminoimidazole-succinocarboxamide synthase: MGAS9429_Spy0022.
9) 1-(5'-Phosphoribosyl)-5-amino-4-(N-succinocarboxamide)-imidazole <=> 1-(5'-Phosphoribosyl)-5-amino-4-imidazolecarboxamide. 1-(5'-Phosphoribosyl)-5-amino-4-(N-succinocarboxamide)-imidazole <=> Fumarate + 1-(5'-Phosphoribosyl)-5-amino-4-imidazolecarboxamide (R04559, EC 4.3.2.2). Catalysed by adenylosuccinate lyase: purB (MGAS9429_Spy0034).
10) 1-(5'-Phosphoribosyl)-5-amino-4-imidazolecarboxamide => 1-(5'-Phosphoribosyl)-5-formamido-4-imidazolecarboxamide. 10-Formyltetrahydrofolate + 1-(5'-Phosphoribosyl)-5-amino-4-imidazolecarboxamide <=> Tetrahydrofolate + 1-(5'-Phosphoribosyl)-5-formamido-4-imidazolecarboxamide (R04560, EC 2.1.2.3). Catalysed by phosphoribosylaminoimidazolecarboxamide formyltransferase / IMP cyclohydrolase: MGAS9429_Spy0027.
11) 1-(5'-Phosphoribosyl)-5-formamido-4-imidazolecarboxamide <=> IMP. IMP + H2O <=> 1-(5'-Phosphoribosyl)-5-formamido-4-imidazolecarboxamide (R01127, EC 3.5.4.10). Catalysed by phosphoribosylaminoimidazolecarboxamide formyltransferase / IMP cyclohydrolase: MGAS9429_Spy0027.

## Reaction sequence 2
1) IMP => Xanthosine 5'-phosphate. IMP + NAD+ + H2O <=> Xanthosine 5'-phosphate + NADH + H+ (R01130, EC 1.1.1.205). Catalysed by IMP dehydrogenase: guaB (MGAS9429_Spy1868).
2) Xanthosine 5'-phosphate => GMP. ATP + Xanthosine 5'-phosphate + Ammonia <=> AMP + Diphosphate + GMP (R01230, EC 6.3.5.2). Catalysed by GMP synthase (glutamine-hydrolysing): guaA (MGAS9429_Spy1021). Alternatively: ATP + Xanthosine 5'-phosphate + L-Glutamine + H2O <=> AMP + Diphosphate + GMP + L-Glutamate (R01231, EC 6.3.5.2). Catalysed by GMP synthase (glutamine-hydrolysing): guaA.
3) GMP <=> GDP. ATP + GMP <=> ADP + GDP (R00332, EC 2.7.4.8). Catalysed by guanylate kinase: gmk (MGAS9429_Spy1336).
4) GDP <=> GTP. ATP + GDP <=> ADP + GTP (R00330, EC 2.7.4.6). Catalysed by nucleoside-diphosphate kinase: MGAS9429_Spy0890.

## Reaction sequence 3
1) IMP => N6-(1,2-Dicarboxyethyl)-AMP. GTP + IMP + L-Aspartate <=> GDP + Orthophosphate + N6-(1,2-Dicarboxyethyl)-AMP (R01135, EC 6.3.4.4). Catalysed by adenylosuccinate synthase: purA (MGAS9429_Spy0138).
2) N6-(1,2-Dicarboxyethyl)-AMP => AMP. N6-(1,2-Dicarboxyethyl)-AMP <=> Fumarate + AMP (R01083, EC 4.3.2.2). Catalysed by adenylosuccinate lyase: purB.
3) AMP <=> ADP. ATP + AMP <=> 2 ADP (R00127, EC 2.7.4.3). Catalysed by adenylate kinase: adk (MGAS9429_Spy0065).
4) ADP <=> ATP. ATP + NDP <=> ADP + Nucleoside triphosphate (R00331, EC 2.7.4.6). Catalysed by nucleoside-diphosphate kinase: MGAS9429_Spy0890.

## Reaction sequence 4
1) ADP => dADP. dADP + Thioredoxin disulfide + H2O <=> Thioredoxin + ADP (R02017, EC 1.17.4.1). Catalysed by ribonucleoside-diphosphate reductase alpha chain: nrdE1 (MGAS9429_Spy0352), nrdE2 (MGAS9429_Spy1170); ribonucleoside-diphosphate reductase beta chain: nrdF1 (MGAS9429_Spy0350), nrdF2 (MGAS9429_Spy1171).
2) dADP <=> dATP. ATP + dADP <=> ADP + dATP (R01137, EC 2.7.4.6). Catalysed by nucleoside-diphosphate kinase: MGAS9429_Spy0890.
3) New starting compound: GDP => dGDP. dGDP + Thioredoxin disulfide + H2O <=> GDP + Thioredoxin (R02019, EC 1.17.4.1). Catalysed by ribonucleoside-diphosphate reductase alpha chain: nrdE1, nrdE2; ribonucleoside-diphosphate reductase beta chain: nrdF1, nrdF2.
4) dGDP <=> dGTP. ATP + dGDP <=> ADP + dGTP (R01857, EC 2.7.4.6). Catalysed by nucleoside-diphosphate kinase: MGAS9429_Spy0890.
5) New starting compound: CDP => dCDP. dCDP + Thioredoxin disulfide + H2O <=> Thioredoxin + CDP (R02024, EC 1.17.4.1). Catalysed by ribonucleoside-diphosphate reductase alpha chain: nrdE1, nrdE2; ribonucleoside-diphosphate reductase beta chain: nrdF1, nrdF2.
6) dCDP => dCTP. ATP + dCDP <=> ADP + dCTP (R02326, EC 2.7.4.6). Catalysed by nucleoside-diphosphate kinase: MGAS9429_Spy0890.
7) New starting compound: UDP => dUDP. dUDP + Thioredoxin disulfide + H2O <=> Thioredoxin + UDP (R02018, EC 1.17.4.1). Catalysed by ribonucleoside-diphosphate reductase alpha chain: nrdE1, nrdE2; ribonucleoside-diphosphate reductase beta chain: nrdF1, nrdF2.
8) dUDP => dUTP. ATP + dUDP <=> ADP + dUTP (R02331, EC 2.7.4.6). Catalysed by nucleoside-diphosphate kinase: MGAS9429_Spy0890.

## Further reactions
Inosine <=> Hypoxanthine. Inosine + Orthophosphate <=> Hypoxanthine + alpha-D-Ribose 1-phosphate (R01863, EC 2.4.2.1). Catalysed by purine-nucleoside phosphorylase: punA (MGAS9429_Spy0754); purine-nucleoside phosphorylase: deoD2 (MGAS9429_Spy0755).
Guanosine <=> Guanine. Guanosine + Orthophosphate <=> Guanine + alpha-D-Ribose 1-phosphate (R02147, EC 2.4.2.1). Catalysed by purine-nucleoside phosphorylase: punA; purine-nucleoside phosphorylase: deoD2.
D-Ribose 5-phosphate => 5-Phospho-alpha-D-ribose 1-diphosphate. ATP + D-Ribose 5-phosphate <=> AMP + 5-Phospho-alpha-D-ribose 1-diphosphate (R01049, EC 2.7.6.1). Catalysed by ribose-phosphate pyrophosphokinase: prsA2 (MGAS9429_Spy0018), MGAS9429_Spy0964.
1-(5'-Phosphoribosyl)-5-amino-4-imidazolecarboxamide <=> 5-Amino-4-imidazolecarboxyamide. 1-(5'-Phosphoribosyl)-5-amino-4-imidazolecarboxamide + Diphosphate <=> 5-Amino-4-imidazolecarboxyamide + 5-Phospho-alpha-D-ribose 1-diphosphate (R04378, EC 2.4.2.7). Catalysed by adenine phosphoribosyltransferase: apt (MGAS9429_Spy0786).
Hypoxanthine => IMP. IMP + Diphosphate <=> Hypoxanthine + 5-Phospho-alpha-D-ribose 1-diphosphate (R01132, EC 2.4.2.8). Catalysed by hypoxanthine phosphoribosyltransferase: MGAS9429_Spy0012.
Adenine <=> Deoxyadenosine. Deoxyadenosine + Orthophosphate <=> Adenine + 2-Deoxy-D-ribose 1-phosphate (R02557, EC 2.4.2.1). Catalysed by purine-nucleoside phosphorylase: punA; purine-nucleoside phosphorylase: deoD2.
dAMP <=> dADP. ATP + dAMP <=> ADP + dADP (R01547, EC 2.7.4.3). Catalysed by adenylate kinase: adk.
Deoxyinosine <=> Hypoxanthine. Deoxyinosine + Orthophosphate <=> Hypoxanthine + 2-Deoxy-D-ribose 1-phosphate (R02748, EC 2.4.2.1). Catalysed by purine-nucleoside phosphorylase: punA; purine-nucleoside phosphorylase: deoD2.
AMP <=> Adenine. AMP + Diphosphate <=> Adenine + 5-Phospho-alpha-D-ribose 1-diphosphate (R00190, EC 2.4.2.7). Catalysed by adenine phosphoribosyltransferase: apt.
Adenosine <=> Adenine. Adenosine + Orthophosphate <=> Adenine + alpha-D-Ribose 1-phosphate (R01561, EC 2.4.2.1). Catalysed by purine-nucleoside phosphorylase: punA; purine-nucleoside phosphorylase: deoD2.
Xanthine => Xanthosine 5'-phosphate. Xanthosine 5'-phosphate + Diphosphate <=> Xanthine + 5-Phospho-alpha-D-ribose 1-diphosphate (R02142, EC 2.4.2.22, 2.4.2.8). Catalysed by hypoxanthine phosphoribosyltransferase: MGAS9429_Spy0012; xanthine phosphoribosyltransferase: xpt (MGAS9429_Spy0975).
Xanthosine <=> Xanthine. Xanthosine + Orthophosphate <=> Xanthine + alpha-D-Ribose 1-phosphate (R02297, EC 2.4.2.1). Catalysed by purine-nucleoside phosphorylase: punA; purine-nucleoside phosphorylase: deoD2.
Carbamoyl phosphate => HCO3- + Ammonia. ATP + Ammonia + HCO3- <=> ADP + Carbamoyl phosphate + H2O (R00150, EC 2.7.2.2). Catalysed by carbamate kinase: arcC (MGAS9429_Spy1264).
P1,P4-Bis(5'-adenosyl)tetraphosphate => ADP. P1,P4-Bis(5'-adenosyl)tetraphosphate + H2O <=> 2 ADP (R00125, EC 3.6.1.41). Catalysed by bis(5'-nucleosyl)-tetraphosphatase (symmetrical): MGAS9429_Spy0263.
ATP => dATP. ATP + Formate <=> dATP + CO2 + H2O (R11634, EC 1.1.98.6). Catalysed by ribonucleoside-triphosphate reductase (formate): nrdD (MGAS9429_Spy1804).
GMP => IMP. IMP + Ammonia + NADP+ <=> GMP + NADPH + H+ (R01134, EC 1.7.1.7). Catalysed by GMP reductase: guaC (MGAS9429_Spy0974).
Guanine => GMP. GMP + Diphosphate <=> Guanine + 5-Phospho-alpha-D-ribose 1-diphosphate (R01229, EC 2.4.2.22, 2.4.2.8). Catalysed by hypoxanthine phosphoribosyltransferase: MGAS9429_Spy0012; xanthine phosphoribosyltransferase: xpt.
dGTP => dGMP. dGTP + H2O <=> dGMP + Diphosphate (R01855, EC 3.6.1.-). Catalysed by XTP/dITP diphosphohydrolase: MGAS9429_Spy0303.
dGMP <=> dGDP. ATP + dGMP <=> ADP + dGDP (R02090, EC 2.7.4.8). Catalysed by guanylate kinase: gmk.
N6-Succino-2-amino-2'-deoxyadenylate => dZMP. N6-Succino-2-amino-2'-deoxyadenylate <=> dZMP + Fumarate (R12851, EC 4.3.2.2). Catalysed by adenylosuccinate lyase: purB.
dZMP => dZDP. dZMP + ATP <=> dZDP + ADP (R12852, EC 2.7.4.8). Catalysed by guanylate kinase: gmk.
dZDP => dZTP. dZDP + ATP <=> dZTP + ADP (R12853, EC 2.7.4.6). Catalysed by nucleoside-diphosphate kinase: MGAS9429_Spy0890.
Deoxyguanosine <=> Guanine. Deoxyguanosine + Orthophosphate <=> Guanine + 2-Deoxy-D-ribose 1-phosphate (R01969, EC 2.4.2.1). Catalysed by purine-nucleoside phosphorylase: punA; purine-nucleoside phosphorylase: deoD2.
GTP => Guanosine 3'-diphosphate 5'-triphosphate. ATP + GTP <=> AMP + Guanosine 3'-diphosphate 5'-triphosphate (R00429, EC 2.7.6.5). Catalysed by GTP diphosphokinase / guanosine-3',5'-bis(diphosphate) 3'-diphosphatase: relA (MGAS9429_Spy1689); GTP pyrophosphokinase: MGAS9429_Spy0734, MGAS9429_Spy0966.
Guanosine 3',5'-bis(diphosphate) <=> GDP. Guanosine 3',5'-bis(diphosphate) + H2O <=> GDP + Diphosphate (R00336, EC 3.1.7.2). Catalysed by GTP diphosphokinase / guanosine-3',5'-bis(diphosphate) 3'-diphosphatase: relA.
GTP => dGTP. GTP + Formate <=> dGTP + CO2 + H2O (R11633, EC 1.1.98.6). Catalysed by ribonucleoside-triphosphate reductase (formate): nrdD.
IDP <=> ITP. ATP + IDP <=> ADP + ITP (R00722, EC 2.7.4.6). Catalysed by nucleoside-diphosphate kinase: MGAS9429_Spy0890.
ITP => IMP. ITP + H2O <=> IMP + Diphosphate (R00720, EC 3.6.1.66). Catalysed by XTP/dITP diphosphohydrolase: MGAS9429_Spy0303.
ADP-ribose => D-Ribose 5-phosphate. ADP-ribose + H2O <=> AMP + D-Ribose 5-phosphate (R01054, EC 3.6.1.13, 3.6.1.-). Catalysed by ADP-ribose diphosphatase: MGAS9429_Spy0366.
alpha-D-Ribose 1-phosphate <=> D-Ribose 5-phosphate (R01057, EC 5.4.2.2, 5.4.2.7). Catalysed by phosphoglucomutase: pgmA (MGAS9429_Spy1041), MGAS9429_Spy1229; phosphopentomutase: deoB (MGAS9429_Spy0752).
XTP => Xanthosine 5'-phosphate. XTP + H2O <=> Xanthosine 5'-phosphate + Diphosphate (R02720, EC 3.6.1.66). Catalysed by XTP/dITP diphosphohydrolase: MGAS9429_Spy0303.
dIDP <=> dITP. ATP + dIDP <=> ADP + dITP (R03530, EC 2.7.4.6). Catalysed by nucleoside-diphosphate kinase: MGAS9429_Spy0890.
dITP => 2'-Deoxyinosine 5'-phosphate. dITP + H2O <=> 2'-Deoxyinosine 5'-phosphate + Diphosphate (R03531, EC 3.6.1.66). Catalysed by XTP/dITP diphosphohydrolase: MGAS9429_Spy0303.

The pathway described above: Purine metabolism - Streptococcus pyogenes MGAS9429 (serotype M12)
KEGG pathway spk00230
Class: Metabolism > Nucleotide metabolism

## Modules complete in this genome
De novo purine biosynthesis, PRPP + glutamine => IMP (M00048)
Adenine ribonucleotide biosynthesis, IMP => ADP,ATP (M00049)
Guanine ribonucleotide biosynthesis, IMP => GDP,GTP (M00050)
Deoxyribonucleotide biosynthesis, ADP/GDP/CDP/UDP => dATP/dGTP/dCTP/dUTP (M00053)
PRPP biosynthesis, ribose-5P => PRPP (M00005)
